A KEGG organism pathway
Organism: Arsenophonus nasoniae (Prokaryotes > Bacteria > Enterobacteria > Arsenophonus) (part 5 of 7)
Projected from a reference pathway through KEGG orthologs, so not all of it need apply to this organism.

[Reaction sequence 65 (genes listed for only part of it)]
1. Dimethylallyl diphosphate + Isopentenyl diphosphate <=> Geranyl diphosphate. Dimethylallyl diphosphate + Isopentenyl diphosphate <=> Diphosphate + Geranyl diphosphate (R01658, EC 2.5.1.1). Catalysed by farnesyl diphosphate synthase: ispA (ArsFIN_34910).
2. Geranyl diphosphate + Isopentenyl diphosphate <=> trans,trans-Farnesyl diphosphate. Geranyl diphosphate + Isopentenyl diphosphate <=> Diphosphate + trans,trans-Farnesyl diphosphate (R02003, EC 2.5.1.10). Catalysed by farnesyl diphosphate synthase: ispA.
3. trans,trans-Farnesyl diphosphate + Isopentenyl diphosphate <=> Geranylgeranyl diphosphate. Reaction R02061. No gene is listed for this step.

[Reaction sequence 66 (genes listed for only part of it)]
1. Triacylglycerol <=> 1,2-Diacyl-sn-glycerol. Triacylglycerol + H2O <=> 1,2-Diacyl-sn-glycerol + Fatty acid (R02250, EC 3.1.1.3). Catalysed by triacylglycerol lipase: lip (ArsFIN_35720).
2. 1,2-Diacyl-sn-glycerol <=> 1-Acylglycerol. 1,2-Diacyl-sn-glycerol + H2O <=> 1-Acylglycerol + Fatty acid (R02687, EC 3.1.1.3). Catalysed by triacylglycerol lipase: lip.
3. 1-Acylglycerol <=> Glycerol. Reaction R01351. No gene is listed for this step.

[Reaction sequence 67 (genes listed for only part of it)]
1. alpha-D-Glucose <=> alpha-D-Glucose 6-phosphate. Reaction R01786 or R02189. No gene is listed for this step.
2. alpha-D-Glucose 6-phosphate <=> D-Glucose 1-phosphate. D-Glucose 1-phosphate <=> alpha-D-Glucose 6-phosphate (R00959, EC 5.4.2.2). Catalysed by phosphoglucomutase: pgm (ArsFIN_12090).
3. D-Glucose 1-phosphate <=> UDP-glucose. UTP + D-Glucose 1-phosphate <=> Diphosphate + UDP-glucose (R00289, EC 2.7.7.9). Catalysed by UTP--glucose-1-phosphate uridylyltransferase: galU (ArsFIN_19960).

[Reaction sequence 68 (genes listed for only part of it)]
1. L-Histidine <=> D-Histidine. Reaction R12313. No gene is listed for this step.
2. D-Histidine <=> (2S)-2-Amino-4-{[(1R)-1-carboxy-2-(1H-imidazol-4-yl)ethyl]amino}butanoate. S-Adenosyl-L-methionine + D-Histidine <=> (2S)-2-Amino-4-{[(1R)-1-carboxy-2-(1H-imidazol-4-yl)ethyl]amino}butanoate + 5'-Methylthioadenosine (R12341, EC 2.5.1.152). Catalysed by histidine 2-aminobutanoyltransferase: ArsFIN_50690.
3. (2S)-2-Amino-4-{[(1R)-1-carboxy-2-(1H-imidazol-4-yl)ethyl]amino}butanoate <=> Staphylopine. Staphylopine + NADP+ + H2O <=> (2S)-2-Amino-4-{[(1R)-1-carboxy-2-(1H-imidazol-4-yl)ethyl]amino}butanoate + Pyruvate + NADPH + H+ (R12237, EC 1.5.1.52). Catalysed by staphylopine/pseudopaline/yersinopine dehydrogenase: ArsFIN_50680.

[Reaction sequence 69 (genes listed for only part of it)]
1. GMP <=> Guanosine. GMP + H2O <=> Guanosine + Orthophosphate (R01227, EC 3.1.3.5). Catalysed by 5'/3'-nucleotidase: surE; 5'-nucleotidase / UDP-sugar diphosphatase: mggB.
2. Guanosine <=> Guanine. Guanosine + Orthophosphate <=> Guanine + alpha-D-Ribose 1-phosphate (R02147, EC 2.4.2.1). Catalysed by purine-nucleoside phosphorylase: deoD; purine-nucleoside/S-methyl-5'-thioadenosine phosphorylase / adenosine deaminase: yfiH.
3. Guanine <=> Xanthine. Reaction R01676. No gene is listed for this step.
4. Xanthine <=> Urate. Reaction R02103 or R02107. No gene is listed for this step.

[Reaction sequence 70 (genes listed for only part of it)]
1. Sedoheptulose 7-phosphate <=> D-glycero-alpha-D-manno-Heptose 7-phosphate (R09769, EC 5.3.1.28). Catalysed by D-sedoheptulose 7-phosphate isomerase: gmhA.
2. D-glycero-alpha-D-manno-Heptose 7-phosphate <=> D-glycero-alpha-D-manno-Heptose 1,7-bisphosphate. Reaction R09770. No gene is listed for this step.
3. D-glycero-alpha-D-manno-Heptose 1,7-bisphosphate <=> D-glycero-alpha-D-manno-Heptose 1-phosphate. D-glycero-alpha-D-manno-Heptose 1,7-bisphosphate + H2O <=> D-glycero-alpha-D-manno-Heptose 1-phosphate + Orthophosphate (R09771, EC 3.1.3.83). Catalysed by D-glycero-D-manno-heptose 1,7-bisphosphate phosphatase: gmhB.
4. D-glycero-alpha-D-manno-Heptose 1-phosphate <=> GDP-D-glycero-alpha-D-manno-heptose. Reaction R09772. No gene is listed for this step.

[Further reactions]
* 3-Hydroxypropionyl-CoA <=> Propenoyl-CoA. 3-Hydroxypropionyl-CoA <=> Propenoyl-CoA + H2O (R03045, EC 4.2.1.17). Catalysed by 3-hydroxyacyl-CoA dehydrogenase / enoyl-CoA hydratase / 3-hydroxybutyryl-CoA epimerase: fadJ; 3-hydroxyacyl-CoA dehydrogenase / enoyl-CoA hydratase / 3-hydroxybutyryl-CoA epimerase / enoyl-CoA isomerase: fadB.
* Propenoyl-CoA <=> Propanoyl-CoA. Propanoyl-CoA + NADP+ <=> Propenoyl-CoA + NADPH + H+ (R00919, EC 1.3.1.-). Catalysed by acrylyl-CoA reductase (NADPH): acuI (ArsFIN_39520).
* Acetaldehyde <=> Acetyl-CoA. Acetaldehyde + CoA + NAD+ <=> Acetyl-CoA + NADH + H+ (R00228, EC 1.2.1.10). Catalysed by acetaldehyde dehydrogenase / alcohol dehydrogenase: adhE (ArsFIN_19930).
* 3-Oxo-OPC8-CoA <=> OPC6-CoA. OPC6-CoA + Acetyl-CoA <=> CoA + 3-Oxo-OPC8-CoA (R07891, EC 2.3.1.16). Catalysed by acetyl-CoA acyltransferase: fadI, fadA_1.
* 3-Oxo-OPC6-CoA <=> OPC4-CoA. OPC4-CoA + Acetyl-CoA <=> CoA + 3-Oxo-OPC6-CoA (R07895, EC 2.3.1.16). Catalysed by acetyl-CoA acyltransferase: fadI, fadA_1.
* 3-Oxo-OPC4-CoA <=> (+)-7-Isojasmonic acid CoA. (+)-7-Isojasmonic acid CoA + Acetyl-CoA <=> CoA + 3-Oxo-OPC4-CoA (R07899, EC 2.3.1.16). Catalysed by acetyl-CoA acyltransferase: fadI, fadA_1.
* 2-Oxoglutarate <=> L-Glutamate. L-Glutamate + NADP+ + H2O <=> 2-Oxoglutarate + Ammonia + NADPH + H+ (R00248, EC 1.4.1.4). Catalysed by glutamate dehydrogenase (NADP+): gdhA (ArsFIN_06980).
* 5'-Methylthioadenosine <=> 5-Methylthio-D-ribose. 5'-Methylthioadenosine + H2O <=> Adenine + 5-Methylthio-D-ribose (R01401, EC 3.2.2.9). Catalysed by adenosylhomocysteine nucleosidase: mtnN.
* 5'-Methylthioadenosine <=> S-Methyl-5-thio-D-ribose 1-phosphate. 5'-Methylthioadenosine + Orthophosphate <=> Adenine + S-Methyl-5-thio-D-ribose 1-phosphate (R01402, EC 2.4.2.28). Catalysed by purine-nucleoside/S-methyl-5'-thioadenosine phosphorylase / adenosine deaminase: yfiH.
* 4-Methylthio-2-oxobutanoic acid <=> L-Methionine. 4-Methylthio-2-oxobutanoic acid + L-Glutamate <=> L-Methionine + 2-Oxoglutarate (R07396, EC 2.6.1.57). Catalysed by aromatic-amino-acid transaminase: tyrB.
* Uroporphyrinogen III <=> Precorrin 2. 2 S-Adenosyl-L-methionine + Uroporphyrinogen III <=> 2 S-Adenosyl-L-homocysteine + Precorrin 2 (R03194, EC 2.1.1.107). Catalysed by uroporphyrin-III C-methyltransferase: hemX (ArsFIN_02310).
* trans-Anhydromevalonate 5-phosphate <=> Isopentenyl phosphate. trans-Anhydromevalonate 5-phosphate <=> Isopentenyl phosphate + CO2 (R12895, EC 4.1.1.126). Catalysed by flavin prenyltransferase: ubiX.
* 5-Oxopentanoate <=> Glutarate. 5-Oxopentanoate + NAD+ + H2O <=> Glutarate + NADH + H+ (R02401, EC 1.2.1.20). Catalysed by succinate-semialdehyde dehydrogenase / glutarate-semialdehyde dehydrogenase: gabD (ArsFIN_08520).
* D-Glycerate <=> 2-Phospho-D-glycerate. D-Glycerate + ATP <=> 2-Phospho-D-glycerate + ADP (R08572, EC 2.7.1.165). Catalysed by glycerate 2-kinase: glxK (ArsFIN_27660).
* 2-Phosphoglycolate <=> Glycolate. 2-Phosphoglycolate + H2O <=> Glycolate + Orthophosphate (R01334, EC 3.1.3.18). Catalysed by phosphoglycolate phosphatase: gph (ArsFIN_06540).
* Uridine <=> alpha-D-Ribose 1-phosphate. Uridine + Orthophosphate <=> Uracil + alpha-D-Ribose 1-phosphate (R01876, EC 2.4.2.3). Catalysed by uridine phosphorylase: udp (ArsFIN_37810).
* 5-Carboxy-2-pentenoyl-CoA <=> (3S)-3-Hydroxyadipyl-CoA. 5-Carboxy-2-pentenoyl-CoA + H2O <=> (3S)-3-Hydroxyadipyl-CoA (R06942, EC 4.2.1.17). Catalysed by 3-hydroxyacyl-CoA dehydrogenase / enoyl-CoA hydratase / 3-hydroxybutyryl-CoA epimerase: fadJ; 3-hydroxyacyl-CoA dehydrogenase / enoyl-CoA hydratase / 3-hydroxybutyryl-CoA epimerase / enoyl-CoA isomerase: fadB.
* (3S)-3-Hydroxyadipyl-CoA <=> 3-Oxoadipyl-CoA. (3S)-3-Hydroxyadipyl-CoA + NAD+ <=> 3-Oxoadipyl-CoA + NADH + H+ (R06941, EC 1.1.1.35). Catalysed by 3-hydroxyacyl-CoA dehydrogenase / enoyl-CoA hydratase / 3-hydroxybutyryl-CoA epimerase: fadJ; 3-hydroxyacyl-CoA dehydrogenase / enoyl-CoA hydratase / 3-hydroxybutyryl-CoA epimerase / enoyl-CoA isomerase: fadB.
* 3-Oxoadipyl-CoA <=> Succinyl-CoA. Succinyl-CoA + Acetyl-CoA <=> CoA + 3-Oxoadipyl-CoA (R00829, EC 2.3.1.16). Catalysed by acetyl-CoA acyltransferase: fadI, fadA_1.
* Coproporphyrin III <=> Fe-coproporphyrin III. Fe-coproporphyrin III + 2 H+ <=> Coproporphyrin III + Fe2+ (R11329, EC 4.99.1.9). Catalysed by protoporphyrin/coproporphyrin ferrochelatase: hemH.
* L-Leucine <=> 4-Methyl-2-oxopentanoate. L-Leucine + 2-Oxoglutarate <=> 4-Methyl-2-oxopentanoate + L-Glutamate (R01090, EC 2.6.1.42). Catalysed by branched-chain amino acid aminotransferase: ilvE.
* D-Fructose 6-phosphate <=> D-Mannose 6-phosphate. D-Mannose 6-phosphate <=> D-Fructose 6-phosphate (R00772, EC 5.3.1.8). Catalysed by mannose-6-phosphate isomerase: manA (ArsFIN_19510).
* Oxaloacetate <=> L-Aspartate. L-Aspartate + 2-Oxoglutarate <=> Oxaloacetate + L-Glutamate (R00355, EC 2.6.1.1). Catalysed by aspartate aminotransferase: aspC.
* Pyruvate <=> L-Alanine. L-Alanine + 2-Oxoglutarate <=> Pyruvate + L-Glutamate (R00258, EC 2.6.1.2). Catalysed by alanine-synthesizing transaminase: alaA (ArsFIN_26450).
* L-Glutamate <=> N-Acetyl-L-glutamate. Acetyl-CoA + L-Glutamate <=> CoA + N-Acetyl-L-glutamate (R00259, EC 2.3.1.1). Catalysed by amino-acid N-acetyltransferase: argA (ArsFIN_05960).
* N-Acetyl-L-citrulline <=> L-Citrulline. N-Acetyl-L-citrulline + H2O <=> Acetate + L-Citrulline (R09107, EC 3.5.1.16). Catalysed by acetylornithine deacetylase: argE (ArsFIN_35960).
* Anthraniloyl-CoA <=> 2-Methylquinolin-4-ol. Anthraniloyl-CoA + 2 Malonyl-CoA <=> 2-Methylquinolin-4-ol + 3 CO2 + 3 CoA (R12049, EC 2.3.1.-). Catalysed by acyl carrier protein: acpP_1 (ArsFIN_08920), acpP_2 (ArsFIN_24950).
* Indoleglycerol phosphate <=> Indole. Indoleglycerol phosphate <=> Indole + D-Glyceraldehyde 3-phosphate (R02340, EC 4.2.1.20). Catalysed by tryptophan synthase alpha chain: trpA; tryptophan synthase beta chain: trpB.
* Acetate <=> Acetyl-CoA. ATP + Acetate + CoA <=> AMP + Diphosphate + Acetyl-CoA (R00235, EC 6.2.1.1). Catalysed by acetyl-CoA synthetase: acs (ArsFIN_06510).
* CO2 <=> Formate. CO2 + Hydrogen <=> Formate (R12754, EC 1.17.98.5). Catalysed by formate dehydrogenase (hydrogenase) / hydrogen-dependent carbon dioxide reductase: fdhF_1 (ArsFIN_30500), fdhF_2 (ArsFIN_30510).
* 2-Dehydro-3-deoxy-6-phospho-D-gluconate <=> D-Glyceraldehyde 3-phosphate + Pyruvate (R05605, EC 4.1.2.14). Catalysed by 2-dehydro-3-deoxyphosphogluconate aldolase / (4S)-4-hydroxy-2-oxoglutarate aldolase: eda (ArsFIN_00960).
* L-Lysine <=> Cadaverine. L-Lysine <=> Cadaverine + CO2 (R00462, EC 4.1.1.18). Catalysed by lysine decarboxylase: ddc (ArsFIN_38700).
* Thiamin monophosphate <=> Thiamine. Thiamin monophosphate + H2O <=> Thiamine + Orthophosphate (R02135, EC 3.1.3.100). Catalysed by ribosome biogenesis GTPase / thiamine phosphate phosphatase: rsgA (ArsFIN_04080).
* L-Threonine <=> 2-Oxobutanoate. L-Threonine <=> 2-Oxobutanoate + Ammonia (R00996, EC 4.3.1.19). Catalysed by threonine dehydratase: ilvA (ArsFIN_01970).
* 7,8-Dihydroneopterin 3'-triphosphate <=> 6-Pyruvoyltetrahydropterin. 7,8-Dihydroneopterin 3'-triphosphate <=> 6-Pyruvoyltetrahydropterin + Triphosphate (R04286, EC 4.2.3.12). Catalysed by 6-pyruvoyltetrahydropterin/6-carboxytetrahydropterin synthase: queD.
* Ammonia <=> L-Glutamine. ATP + L-Glutamate + Ammonia <=> ADP + Orthophosphate + L-Glutamine (R00253, EC 6.3.1.2). Catalysed by glutamine synthetase: glnA (ArsFIN_35970).
* (2R)-3-Sulfolactate <=> 3-Sulfopyruvate. (2R)-3-Sulfolactate + NAD+ <=> 3-Sulfopyruvate + NADH + H+ (R07136, EC 1.1.1.37). Catalysed by malate dehydrogenase: mdh.
* N-Acetylornithine <=> L-Ornithine. N-Acetylornithine + H2O <=> Acetate + L-Ornithine (R00669, EC 3.5.1.16). Catalysed by acetylornithine deacetylase: argE.
* Reduced FMN <=> FMN. Reduced FMN + NAD+ <=> FMN + NADH + H+ (R05705, EC 1.5.1.41). Catalysed by NAD(P)H-flavin reductase: fre (ArsFIN_37690).
* Ascorbate <=> L-Ascorbate 6-phosphate. Protein N(pi)-phospho-L-histidine + Ascorbate <=> Protein histidine + L-Ascorbate 6-phosphate (R07671, EC 2.7.1.194). Catalysed by ascorbate PTS system EIIA or EIIAB component: ulaC (ArsFIN_48520); ascorbate PTS system EIIB component: ulaB (ArsFIN_48530); ascorbate PTS system EIIC component: ulaA (ArsFIN_48550).
* L-Serine <=> Pyruvate. L-Serine <=> Pyruvate + Ammonia (R00220, EC 4.3.1.17, 4.3.1.19). Catalysed by L-serine dehydratase: sdaB (ArsFIN_12580), sdaA (ArsFIN_16630); threonine dehydratase: ilvA.
* 8-Amino-7-(carboxyamino)nonanoate <=> Dethiobiotin. 8-Amino-7-(carboxyamino)nonanoate + ATP <=> Dethiobiotin + ADP + Orthophosphate (R12934, EC 6.3.3.3). Catalysed by dethiobiotin synthetase: bioD1.
* Decaprenol phosphate + UDP-N-acetyl-D-glucosamine <=> GlcNAc-pyrophosphoryldecaprenol. UDP-N-acetyl-D-glucosamine + Decaprenol phosphate <=> UMP + GlcNAc-pyrophosphoryldecaprenol (R12075, EC 2.7.8.35). Catalysed by UDP-GlcNAc:undecaprenyl-phosphate/decaprenyl-phosphate GlcNAc-1-phosphate transferase: wecA (ArsFIN_02130).
* S-Adenosyl-L-methionine <=> S-Adenosyl-L-homocysteine. S-Adenosyl-L-methionine + DNA cytosine <=> S-Adenosyl-L-homocysteine + 5-Methylcytosine in DNA (R04858, EC 2.1.1.37). Catalysed by DNA (cytosine-5)-methyltransferase 1: hhaIM_1 (ArsFIN_28860), hhaIM_2 (ArsFIN_33130).
* 1D-myo-Inositol 3-phosphate <=> myo-Inositol. 1D-myo-Inositol 3-phosphate + H2O <=> myo-Inositol + Orthophosphate (R01187, EC 3.1.3.25). Catalysed by myo-inositol-1(or 4)-monophosphatase: suhB (ArsFIN_29450).
* (S)-Malate <=> Pyruvate + CO2. (S)-Malate + NADP+ <=> Pyruvate + CO2 + NADPH + H+ (R00216, EC 1.1.1.40). Catalysed by malate dehydrogenase (oxaloacetate-decarboxylating)(NADP+): maeB (ArsFIN_23350).
* UDP-alpha-D-galactose <=> UDP-glucose. UDP-glucose <=> UDP-alpha-D-galactose (R00291, EC 5.1.3.2). Catalysed by UDP-glucose 4-epimerase: galE (ArsFIN_30770).
* sn-Glycerol 3-phosphate <=> 1-Acyl-sn-glycerol 3-phosphate. sn-Glycerol 3-phosphate + Acyl-CoA <=> 1-Acyl-sn-glycerol 3-phosphate + CoA (R00851, EC 2.3.1.15). Catalysed by glycerol-3-phosphate O-acyltransferase: plsB (ArsFIN_40520).
* 1-Acyl-sn-glycerol 3-phosphate <=> Phosphatidate. Phosphatidate + CoA <=> 1-Acyl-sn-glycerol 3-phosphate + Acyl-CoA (R02241, EC 2.3.1.51). Catalysed by 1-acyl-sn-glycerol-3-phosphate acyltransferase: plsC (ArsFIN_05620).
* (S)-1-Pyrroline-5-carboxylate <=> L-Proline. L-Proline + NAD+ <=> (S)-1-Pyrroline-5-carboxylate + NADH + H+ (R01248, EC 1.5.1.2). Catalysed by pyrroline-5-carboxylate reductase: proC.
* 1,6-Anhydro-N-acetyl-beta-muramate <=> N-Acetylmuramic acid 6-phosphate. ATP + 1,6-Anhydro-N-acetyl-beta-muramate + H2O <=> ADP + N-Acetylmuramic acid 6-phosphate (R12755, EC 2.7.1.170). Catalysed by anhydro-N-acetylmuramic acid kinase: anmK (ArsFIN_21410).
* Succinate semialdehyde <=> Succinate. Succinate semialdehyde + NAD+ + H2O <=> Succinate + NADH + H+ (R00713, EC 1.2.1.16). Catalysed by succinate-semialdehyde dehydrogenase / glutarate-semialdehyde dehydrogenase: gabD.
* Succinate semialdehyde <=> Succinate. Succinate semialdehyde + NADP+ + H2O <=> Succinate + NADPH + H+ (R00714, EC 1.2.1.16, 1.2.1.79). Catalysed by succinate-semialdehyde dehydrogenase / glutarate-semialdehyde dehydrogenase: gabD.
* Prephenate <=> L-Arogenate. Oxaloacetate + L-Arogenate <=> L-Aspartate + Prephenate (R01731, EC 2.6.1.57). Catalysed by aromatic-amino-acid transaminase: tyrB.
* L-Arogenate <=> L-Phenylalanine. L-Arogenate <=> L-Phenylalanine + H2O + CO2 (R00691, EC 4.2.1.51, 4.2.1.91). Catalysed by cyclohexadienyl dehydratase: pheC; chorismate mutase / prephenate dehydratase: pheA.
* L-Ornithine <=> Putrescine. L-Ornithine <=> Putrescine + CO2 (R00670, EC 4.1.1.17). Catalysed by ornithine decarboxylase: speF (ArsFIN_37060).
* D-Glucose 1-phosphate <=> D-Glucose 6-phosphate (R08639, EC 5.4.2.2). Catalysed by phosphoglucomutase: pgm.
* UDP-glucuronate <=> UDP-D-galacturonate (R01385, EC 5.1.3.6). Catalysed by UDP-glucuronate 4-epimerase: wbgU (ArsFIN_01130).
* Hexadecanoic acid <=> Palmitoyl-CoA. ATP + Hexadecanoic acid + CoA <=> AMP + Palmitoyl-CoA + Diphosphate (R01280, EC 6.2.1.3). Catalysed by long-chain-fatty-acid---CoA ligase: fadD (ArsFIN_18550), ArsFIN_32220.
* Ubiquinone + NADH + H+ => Ubiquinol + NAD+. Ubiquinone + NADH + H+ + 4 H+ <=> Ubiquinol + NAD+ + 4 H+ (R11945, EC 7.1.1.2). Catalysed by NADH-quinone oxidoreductase subunit A: ndhC (ArsFIN_26430); NADH-quinone oxidoreductase subunit B: nuoB (ArsFIN_26420); NADH-quinone oxidoreductase subunit E: nuoE (ArsFIN_26400); NADH-quinone oxidoreductase subunit F: nuoF (ArsFIN_26390); NADH-quinone oxidoreductase subunit G: nuoG (ArsFIN_26380); NADH-quinone oxidoreductase subunit H: nuoH (ArsFIN_26370); NADH-quinone oxidoreductase subunit I: nuoI (ArsFIN_26360); NADH-quinone oxidoreductase subunit J: nuoJ (ArsFIN_26350); NADH-quinone oxidoreductase subunit K: nuoK (ArsFIN_26340); NADH-quinone oxidoreductase subunit L: nuoL (ArsFIN_26330); NADH-quinone oxidoreductase subunit M: nuoM (ArsFIN_26320); NADH-quinone oxidoreductase subunit N: nuoN (ArsFIN_26310); NADH-quinone oxidoreductase subunit C/D: nuoC (ArsFIN_26410).
* D-Ribose 5-phosphate <=> 5-Phospho-alpha-D-ribose 1-diphosphate. ATP + D-Ribose 5-phosphate <=> AMP + 5-Phospho-alpha-D-ribose 1-diphosphate (R01049, EC 2.7.6.1). Catalysed by ribose-phosphate pyrophosphokinase: prs (ArsFIN_17040).
* 2-Oxoadipate <=> Glutaryl-CoA. 2-Oxoadipate + CoA + NAD+ <=> Glutaryl-CoA + CO2 + NADH + H+ (R01933, EC 1.2.1.-). Catalysed by dihydrolipoyl dehydrogenase: lpdA; 2-oxoglutarate dehydrogenase E2 component (dihydrolipoamide succinyltransferase): sucB.
* Cadaverine <=> N-Hydroxycadaverine. Cadaverine + FADH2 + Oxygen <=> N-Hydroxycadaverine + FAD + H2O (R13598, EC 1.14.13.-). Catalysed by putrescine/cadaverine/1,3-diaminopropane N-hydroxylase: iucD (ArsFIN_38690).
* Malonyl-[acyl-carrier protein] + Hexadecanoyl-[acp] <=> 3-Oxostearoyl-[acp]. Hexadecanoyl-[acp] + Malonyl-[acyl-carrier protein] <=> 3-Oxostearoyl-[acp] + Acyl-carrier protein + CO2 (R07762, EC 2.3.1.179, 2.3.1.41). Catalysed by 3-oxoacyl-[acyl-carrier-protein] synthase I: fabB; 3-oxoacyl-[acyl-carrier-protein] synthase II: fabF.
* 3-Oxostearoyl-[acp] <=> (3R)-3-Hydroxyoctadecanoyl-[acyl-carrier protein]. 3-Oxostearoyl-[acp] + NADPH + H+ <=> (3R)-3-Hydroxyoctadecanoyl-[acyl-carrier protein] + NADP+ (R07763, EC 1.1.1.100). Catalysed by 3-oxoacyl-[acyl-carrier protein] reductase: fabG.
* (3R)-3-Hydroxyoctadecanoyl-[acyl-carrier protein] <=> (2E)-Octadecenoyl-[acp]. (3R)-3-Hydroxyoctadecanoyl-[acyl-carrier protein] <=> (2E)-Octadecenoyl-[acp] + H2O (R07764, EC 2.3.1.-, 4.2.1.-). Catalysed by 3-hydroxyacyl-[acyl-carrier-protein] dehydratase: fabZ.
* (2E)-Octadecenoyl-[acp] <=> Octadecanoyl-[acyl-carrier protein]. (2E)-Octadecenoyl-[acp] + NADH + H+ <=> Octadecanoyl-[acyl-carrier protein] + NAD+ (R07765, EC 1.3.1.9). Catalysed by enoyl-[acyl-carrier protein] reductase I: fabI.
* Octanoic acid <=> [Lipoyl-carrier protein E2]-N6-octanoyl-L-lysine. ATP + Octanoic acid + Lipoyl-carrier protein E2 <=> [Lipoyl-carrier protein E2]-N6-octanoyl-L-lysine + AMP + Diphosphate (R12429, EC 6.3.1.20). Catalysed by lipoate---protein ligase: lplA (ArsFIN_16560).
* CoA <=> Acyl-carrier protein. CoA + Apo-[acyl-carrier protein] <=> Adenosine 3',5'-bisphosphate + Acyl-carrier protein (R01625, EC 2.7.8.7). Catalysed by holo-[acyl-carrier protein] synthase: acpS (ArsFIN_29620); enterobactin synthetase component D / holo-[acyl-carrier protein] synthase: entD (ArsFIN_07330).
* Acyl-carrier protein <=> Pantetheine 4'-phosphate. Acyl-carrier protein + H2O <=> Pantetheine 4'-phosphate + Apo-[acyl-carrier protein] (R01623, EC 3.1.4.14). Catalysed by acyl carrier protein phosphodiesterase: acpH (ArsFIN_35040).
* Pantetheine 4'-phosphate <=> Dephospho-CoA. Dephospho-CoA + H2O <=> Pantetheine 4'-phosphate + AMP (R03036, EC 3.6.1.9). Catalysed by nucleoside triphosphate diphosphatase: mazG (ArsFIN_36580).
* (S)-3-Hydroxybutanoyl-CoA <=> (R)-3-Hydroxybutanoyl-CoA (R03276, EC 5.1.2.3). Catalysed by 3-hydroxyacyl-CoA dehydrogenase / enoyl-CoA hydratase / 3-hydroxybutyryl-CoA epimerase: fadJ; 3-hydroxyacyl-CoA dehydrogenase / enoyl-CoA hydratase / 3-hydroxybutyryl-CoA epimerase / enoyl-CoA isomerase: fadB.
* Propanoyl-CoA <=> Propanoyl phosphate. Propanoyl-CoA + Orthophosphate <=> Propanoyl phosphate + CoA (R00921, EC 2.3.1.8). Catalysed by phosphate acetyltransferase: pta.
* Propanoyl-CoA <=> 2-Methylacetoacetyl-CoA. Propanoyl-CoA + Acetyl-CoA <=> CoA + 2-Methylacetoacetyl-CoA (R00927, EC 2.3.1.16). Catalysed by acetyl-CoA acyltransferase: fadI, fadA_1.
* Fumarate <=> L-Aspartate. L-Aspartate <=> Fumarate + Ammonia (R00490, EC 4.3.1.1). Catalysed by aspartate ammonia-lyase: aspA_1 (ArsFIN_38470).
* L-Glutamate <=> L-Glutamine. L-Glutamine + H2O <=> L-Glutamate + Ammonia (R00256, EC 3.5.1.2, 6.3.5.5). Catalysed by glutaminase: glsA2 (ArsFIN_09350); carbamoyl-phosphate synthase large subunit: carB; carbamoyl-phosphate synthase small subunit: carA.
* L-Glutamate <=> D-Glutamate (R00260, EC 5.1.1.3). Catalysed by glutamate racemase: murI (ArsFIN_35910).
* L-Glutamate <=> (S)-1-Pyrroline-5-carboxylate. (S)-1-Pyrroline-5-carboxylate + NAD+ + 2 H2O <=> L-Glutamate + NADH + H+ (R00707, EC 1.2.1.88). Catalysed by RHH-type transcriptional regulator, proline utilization regulon repressor / proline dehydrogenase / delta 1-pyrroline-5-carboxylate dehydrogenase: putA.
* (4R)-4-Hydroxy-2-oxoglutarate <=> L-erythro-4-Hydroxyglutamate. L-erythro-4-Hydroxyglutamate + 2-Oxoglutarate <=> (4R)-4-Hydroxy-2-oxoglutarate + L-Glutamate (R05052, EC 2.6.1.1). Catalysed by aspartate aminotransferase: aspC.
* L-erythro-4-Hydroxyglutamate <=> L-1-Pyrroline-3-hydroxy-5-carboxylate. L-1-Pyrroline-3-hydroxy-5-carboxylate + NAD+ + 2 H2O <=> L-erythro-4-Hydroxyglutamate + NADH + H+ (R04444, EC 1.2.1.88). Catalysed by RHH-type transcriptional regulator, proline utilization regulon repressor / proline dehydrogenase / delta 1-pyrroline-5-carboxylate dehydrogenase: putA.
* L-erythro-4-Hydroxyglutamate <=> L-1-Pyrroline-3-hydroxy-5-carboxylate. L-1-Pyrroline-3-hydroxy-5-carboxylate + NADP+ + 2 H2O <=> L-erythro-4-Hydroxyglutamate + NADPH + H+ (R04445, EC 1.2.1.88). Catalysed by RHH-type transcriptional regulator, proline utilization regulon repressor / proline dehydrogenase / delta 1-pyrroline-5-carboxylate dehydrogenase: putA.
* L-erythro-4-Hydroxyglutamate <=> L-4-Hydroxyglutamate semialdehyde. L-erythro-4-Hydroxyglutamate + NADH + H+ <=> L-4-Hydroxyglutamate semialdehyde + NAD+ + H2O (R05051, EC 1.2.1.88). Catalysed by RHH-type transcriptional regulator, proline utilization regulon repressor / proline dehydrogenase / delta 1-pyrroline-5-carboxylate dehydrogenase: putA.
* Pyridoxine <=> Pyridoxine phosphate. ATP + Pyridoxine <=> ADP + Pyridoxine phosphate (R01909, EC 2.7.1.35). Catalysed by pyridoxine kinase: pdxY (ArsFIN_21380).
* alpha-Aminopropiononitrile <=> Alanine. alpha-Aminopropiononitrile + 2 H2O <=> Alanine + Ammonia (R03542, EC 3.5.5.1). Catalysed by nitrilase: ArsFIN_03810.
* gamma-Amino-gamma-cyanobutanoate <=> Glutamate. gamma-Amino-gamma-cyanobutanoate + 2 H2O <=> Glutamate + Ammonia (R01887, EC 3.5.5.1). Catalysed by nitrilase: ArsFIN_03810.
* Acetate <=> Acetyl adenylate. ATP + Acetate <=> Diphosphate + Acetyl adenylate (R00316, EC 6.2.1.1). Catalysed by acetyl-CoA synthetase: acs.
* Acetyl adenylate <=> Acetyl-CoA. Acetyl adenylate + CoA <=> AMP + Acetyl-CoA (R00236, EC 6.2.1.1). Catalysed by acetyl-CoA synthetase: acs.
* Acetyl phosphate <=> Acetate. Acetyl phosphate + H2O <=> Acetate + Orthophosphate (R00317, EC 3.6.1.7). Catalysed by acylphosphatase: yccX (ArsFIN_14120).
* Pyruvate <=> Acetyl-CoA. Acetyl-CoA + Formate <=> CoA + Pyruvate (R00212, EC 2.3.1.54). Catalysed by formate C-acetyltransferase: pflB (ArsFIN_12950).
* Pyruvate <=> (R)-Lactate. (R)-Lactate + NAD+ <=> Pyruvate + NADH + H+ (R00704, EC 1.1.1.28). Catalysed by D-lactate dehydrogenase: ldhA (ArsFIN_18700).
* Pyruvate <=> L-Cysteine. L-Cysteine + H2O <=> Hydrogen sulfide + Pyruvate + Ammonia (R00782, EC 4.4.1.1). Catalysed by cystathionine gamma-lyase: metC.
* L-Cystine <=> Thiocysteine. L-Cystine + H2O <=> Pyruvate + Ammonia + Thiocysteine (R02408, EC 4.4.1.1). Catalysed by cystathionine gamma-lyase: metC.
* L-Cysteate <=> 3-Sulfopyruvate. L-Cysteate + 2-Oxoglutarate <=> 3-Sulfopyruvate + L-Glutamate (R02433, EC 2.6.1.1). Catalysed by aspartate aminotransferase: aspC.
* D-Alanine <=> D-Alanyl-D-alanine. ATP + 2 D-Alanine <=> ADP + Orthophosphate + D-Alanyl-D-alanine (R01150, EC 6.3.2.4). Catalysed by D-alanine-D-alanine ligase: ddl (ArsFIN_32090).
* Pyruvate <=> Mercaptopyruvate. Mercaptopyruvate + Thioredoxin <=> Hydrogen sulfide + Pyruvate + Thioredoxin disulfide (R03105, EC 2.8.1.2). Catalysed by thiosulfate/3-mercaptopyruvate sulfurtransferase: sseA (ArsFIN_15780).
* 3-Sulfinylpyruvate <=> 3-Sulfino-L-alanine. 3-Sulfino-L-alanine + 2-Oxoglutarate <=> 3-Sulfinylpyruvate + L-Glutamate (R02619, EC 2.6.1.1). Catalysed by aspartate aminotransferase: aspC.
* L-Cysteine + [Enzyme]-cysteine <=> [Enzyme]-S-sulfanylcysteine. [Enzyme]-cysteine + L-Cysteine <=> [Enzyme]-S-sulfanylcysteine + L-Alanine (R07460, EC 2.8.1.7). Catalysed by cysteine desulfurase: iscS (ArsFIN_29420).
* Mercaptopyruvate <=> L-Cysteine. L-Cysteine + 2-Oxoglutarate <=> Mercaptopyruvate + Glutamate (R00896, EC 2.6.1.1). Catalysed by aspartate aminotransferase: aspC.
* Phosphoenolpyruvate <=> Pyruvate. Nucleoside triphosphate + Pyruvate <=> NDP + Phosphoenolpyruvate (R02320, EC 2.7.1.40). Catalysed by pyruvate kinase: pykA, pykF.
* Oxaloacetate <=> L-Aspartate. L-Aspartate + H2O + Oxygen <=> Oxaloacetate + Ammonia + Hydrogen peroxide (R00357, EC 1.4.3.16). Catalysed by L-aspartate oxidase: nadB.
* 2-Oxoglutarate <=> Succinyl-CoA. 2-Oxoglutarate + CoA + NAD+ <=> Succinyl-CoA + CO2 + NADH + H+ (R08549, EC 1.2.1.105). Catalysed by 2-oxoglutarate dehydrogenase E1 component: sucA; dihydrolipoyl dehydrogenase: lpdA; 2-oxoglutarate dehydrogenase E2 component (dihydrolipoamide succinyltransferase): sucB.
* D-Glutamate <=> D-Glutamine. D-Glutamine + H2O <=> D-Glutamate + Ammonia (R01579, EC 3.5.1.2). Catalysed by glutaminase: glsA2.
* Long-chain acyl-[acyl-carrier protein] <=> 5'-Methylthioadenosine. Acyl-[acyl-carrier protein] + S-Adenosyl-L-methionine <=> Acyl-carrier protein + 5'-Methylthioadenosine + N-Acyl-L-homoserine lactone (R08940, EC 2.3.1.184). Catalysed by acyl homoserine lactone synthase: esaI_1 (ArsFIN_07920), esaI_2 (ArsFIN_37250).
* 2-Methylprop-2-enoyl-CoA <=> (S)-3-Hydroxyisobutyryl-CoA. 2-Methylprop-2-enoyl-CoA + H2O <=> (S)-3-Hydroxyisobutyryl-CoA (R04224, EC 4.2.1.17). Catalysed by 3-hydroxyacyl-CoA dehydrogenase / enoyl-CoA hydratase / 3-hydroxybutyryl-CoA epimerase: fadJ; 3-hydroxyacyl-CoA dehydrogenase / enoyl-CoA hydratase / 3-hydroxybutyryl-CoA epimerase / enoyl-CoA isomerase: fadB.
* Itaconate <=> Itaconyl-CoA. ATP + Itaconate + CoA <=> ADP + Orthophosphate + Itaconyl-CoA (R02404, EC 6.2.1.5). Catalysed by succinyl-CoA synthetase alpha subunit: sucD; succinyl-CoA synthetase beta subunit: sucC.
* Glycerone phosphate <=> Methylglyoxal. Glycerone phosphate <=> Methylglyoxal + Orthophosphate (R01016, EC 4.2.3.3). Catalysed by methylglyoxal synthase: mgsA (ArsFIN_14090).
* GTP <=> GMP. GTP + H2O <=> GMP + Diphosphate (R00426, EC 3.6.1.9). Catalysed by nucleoside triphosphate diphosphatase: mazG.
* GTP <=> Guanosine 3'-diphosphate 5'-triphosphate. ATP + GTP <=> AMP + Guanosine 3'-diphosphate 5'-triphosphate (R00429, EC 2.7.6.5). Catalysed by GTP pyrophosphokinase: relA (ArsFIN_36590); GTP diphosphokinase / guanosine-3',5'-bis(diphosphate) 3'-diphosphatase: spoT (ArsFIN_00420).

The pathway described above: Metabolic pathways - Arsenophonus nasoniae
KEGG pathway ans01100
